Vitamin B12 metabolism in Lactobacillus delbrueckii subsp bulgaricus ATCC 11842
Subsystem of AGORA2 Lactobacillus delbrueckii subsp bulgaricus ATCC 11842, a genome-scale metabolic model of Lactobacillus delbrueckii subsp bulgaricus ATCC 11842, version 2.01. It holds 13 reactions and 3 genes.
Reactions are grouped by the subsystem they have in other AGORA2 strains.

1. Cobinamide adenyltransferase, EC 2.5.1.17
   ATP + Cobinamide + H+ <=> Adenosyl cobinamide + triphosphate(5-)  (cytoplasm)
   Genes: 390333.10.peg.87
   MetaNetX MNXR81868

2. Adenosyl cobinamide kinase, EC 2.7.1.156
   Adenosyl cobinamide + ATP => Adenosyl cobinamide phosphate + ADP + H+  (cytoplasm)
   MetaNetX MNXR81559

3. Adenosyl cobinamide phosphate guanyltransferase, EC 2.7.1.156
   Adenosyl cobinamide phosphate + GTP + H+ => Adenosine-GDP-cobinamide + Diphosphate  (cytoplasm)
   MetaNetX MNXR356

4. Adenosylcobalamin 5-phosphate synthase, EC 3.1.3.73
   Adenosine-GDP-cobinamide + N1-(alpha-D-ribosyl)-5,6-dimethylbenzimidazole => Adenosylcobalamin + GMP + H+  (cytoplasm)
   MetaNetX MNXR81563

5. cob(I)alamin adenosyltransferase, EC 2.5.1.17
   ATP + Cob(I)alamin + H+ <=> Adenosylcobalamin + triphosphate(5-)  (cytoplasm)
   Genes: 390333.10.peg.87
   MetaNetX MNXR81874

6. Oxygen Independent coproporphyrinogen-III oxidase, EC 1.3.99.22
   2 S-Adenosyl-L-methionine + Coproporphyrinogen III => 2 CO2 + 2 5-Deoxyadenosine + 2 L-methionine + Protoporphyrinogen IX  (cytoplasm)
   MetaNetX MNXR1273

7. protoporphyrinogen oxidase (anaerobic), EC 1.3.3.4
   3 Fumarate + Protoporphyrinogen IX => Protoporphyrin + 3 Succinate  (cytoplasm)
   MetaNetX MNXR69778

8. cob(I)yrinic acid a,c-diamide adenosyltransferase, EC 2.5.1.17
   ATP + Cob(I)yrinate a,c diamide + H+ => Adenosyl cobyrinate diamide + triphosphate(5-)  (cytoplasm)
   Genes: 390333.7.85_31.peg
   MetaNetX MNXR82082

9. adenosylcobyric acid synthase (glutamine-hydrolysing), EC 6.3.5.10
   Adenosyl cobyrinate diamide + 4 ATP + 4 L-glutamine + 4 H2O => adenosyl-cobyric acid + 4 ADP + 4 L-glutamate + 4 H+ + 4 phosphate  (cytoplasm)
   Genes: 390333.7.1849.peg
   MetaNetX MNXR81554

10. alpha-ribazole 5-phosphate phosphatase, EC 3.1.3.-
   N1-(5-Phospho-alpha-D-ribosyl)-5,6-dimethylbenzimidazole + H2O => phosphate + N1-(alpha-D-ribosyl)-5,6-dimethylbenzimidazole  (cytoplasm)
   MetaNetX MNXR4671

11. uroporphyrinogen methyltransferase, EC 2.1.1.107
   2 S-Adenosyl-L-methionine + Uroporphyrinogen III => 2 S-Adenosyl-L-homocysteine + dihydrosirohydrochlorin + H+  (cytoplasm)
   MetaNetX MNXR5286

12. sirohydrochlorin dehydrogenase (NAD), EC 1.3.1.76, 2.1.1.107
   dihydrosirohydrochlorin + NAD+ => H+ + NADH + sirohydrochlorin  (cytoplasm)
   MetaNetX MNXR69898

13. sirohydrochlorin ferrochelatase, EC 2.1.1.107, 1.3.1.76, 4.99.1.4
   Fe2+ + sirohydrochlorin => 3 H+ + Siroheme  (cytoplasm)
   MetaNetX MNXR69900

Genes: 390333.7.1849.peg, 390333.10.peg.87, 390333.7.85_31.peg